Monobactam biosynthesis - Helicobacter pylori Aklavik86
KEGG pathway hpyk00261
Organism: Helicobacter pylori Aklavik86 (Prokaryotes > Bacteria > Campylobacterota > Helicobacter)
Genes are placed on KEGG's reference pathway by orthology. The organism may not use every step.
Class: Metabolism > Biosynthesis of other secondary metabolites

Reactions
- L-Aspartate => 4-Phospho-L-aspartate. ATP + L-Aspartate <=> ADP + 4-Phospho-L-aspartate (R00480, EC 2.7.2.4). Catalysed by aspartate kinase: HPAKL86_01200.
- Pyruvate + L-Aspartate 4-semialdehyde => (2S,4S)-4-Hydroxy-2,3,4,5-tetrahydrodipicolinate. L-Aspartate 4-semialdehyde + Pyruvate <=> (2S,4S)-4-Hydroxy-2,3,4,5-tetrahydrodipicolinate + H2O (R10147, EC 4.3.3.7). Catalysed by 4-hydroxy-tetrahydrodipicolinate synthase: HPAKL86_03245.
- (2S,4S)-4-Hydroxy-2,3,4,5-tetrahydrodipicolinate => 2,3,4,5-Tetrahydrodipicolinate. 2,3,4,5-Tetrahydrodipicolinate + NAD+ + H2O <=> (2S,4S)-4-Hydroxy-2,3,4,5-tetrahydrodipicolinate + NADH + H+ (R04198, EC 1.17.1.8). Catalysed by 4-hydroxy-tetrahydrodipicolinate reductase: HPAKL86_03875.
- (2S,4S)-4-Hydroxy-2,3,4,5-tetrahydrodipicolinate => 2,3,4,5-Tetrahydrodipicolinate. 2,3,4,5-Tetrahydrodipicolinate + NADP+ + H2O <=> (2S,4S)-4-Hydroxy-2,3,4,5-tetrahydrodipicolinate + NADPH + H+ (R04199, EC 1.17.1.8). Catalysed by 4-hydroxy-tetrahydrodipicolinate reductase: HPAKL86_03875.

Other genes on the map
- HPAKL86_01395: aspartate-semialdehyde dehydrogenase [K00133; EC 1.2.1.11]
